Pathway: Fatty acid metabolism - Balearica regulorum gibbericeps (East African grey crowned-crane) (part 1 of 2)
KEGG pathway breg01212
Organism: Balearica regulorum gibbericeps (East African grey crowned-crane) (Eukaryotes > Animals > Birds > other Neoaves)
Genes are placed on KEGG's reference pathway by orthology. The organism may not use every step.
Only part of this genome's gene assignments is listed here.
Class: Pathway map

[Fatty acid biosynthesis, elongation (module M00083, complete in this genome)]
1) Acetyl-[acyl-carrier protein] + Malonyl-[acyl-carrier protein] => Acetoacetyl-[acp]. Acetyl-[acyl-carrier protein] + Malonyl-[acyl-carrier protein] <=> Acetoacetyl-[acp] + CO2 + Acyl-carrier protein (R04355, EC 2.3.1.179, 2.3.1.85). Catalysed by fatty acid synthase, animal type: FASN (104632065); 3-oxoacyl-[acyl-carrier-protein] synthase II: OXSM (104630850).
2) Acetoacetyl-[acp] => (3R)-3-Hydroxybutanoyl-[acyl-carrier protein]. (3R)-3-Hydroxybutanoyl-[acyl-carrier protein] + NADP+ <=> Acetoacetyl-[acp] + NADPH + H+ (R04533, EC 2.3.1.85, 1.1.1.-). Catalysed by fatty acid synthase, animal type: FASN; carbonyl reductase 4 / 3-oxoacyl-[acyl-carrier protein] reductase beta subunit: CBR4 (104637123).
3) (3R)-3-Hydroxybutanoyl-[acyl-carrier protein] => But-2-enoyl-[acyl-carrier protein]. (3R)-3-Hydroxybutanoyl-[acyl-carrier protein] <=> But-2-enoyl-[acyl-carrier protein] + H2O (R04428, EC 2.3.1.85, 4.2.1.-). Catalysed by fatty acid synthase, animal type: FASN; 3-hydroxyacyl-thioester dehydratase, animal type: HTD2 (104630373).
4) But-2-enoyl-[acyl-carrier protein] => Butyryl-[acp]. Butyryl-[acp] + NADP+ <=> But-2-enoyl-[acyl-carrier protein] + NADPH + H+ (R04430, EC 2.3.1.85, 1.3.1.-). Catalysed by fatty acid synthase, animal type: FASN; mitochondrial enoyl-[acyl-carrier protein] reductase / trans-2-enoyl-CoA reductase: MECR (104634361).
5) Butyryl-[acp] + Malonyl-[acyl-carrier protein] => 3-Oxohexanoyl-[acp]. Butyryl-[acp] + Malonyl-[acyl-carrier protein] <=> 3-Oxohexanoyl-[acp] + CO2 + Acyl-carrier protein (R04952, EC 2.3.1.179, 2.3.1.85). Catalysed by fatty acid synthase, animal type: FASN; 3-oxoacyl-[acyl-carrier-protein] synthase II: OXSM.
6) 3-Oxohexanoyl-[acp] => (3R)-3-Hydroxyhexanoyl-[acyl-carrier protein]. (3R)-3-Hydroxyhexanoyl-[acyl-carrier protein] + NADP+ <=> 3-Oxohexanoyl-[acp] + NADPH + H+ (R04953, EC 2.3.1.85, 1.1.1.-). Catalysed by fatty acid synthase, animal type: FASN; carbonyl reductase 4 / 3-oxoacyl-[acyl-carrier protein] reductase beta subunit: CBR4.
7) (3R)-3-Hydroxyhexanoyl-[acyl-carrier protein] => trans-Hex-2-enoyl-[acp]. (3R)-3-Hydroxyhexanoyl-[acyl-carrier protein] <=> trans-Hex-2-enoyl-[acp] + H2O (R04954, EC 2.3.1.85, 4.2.1.-). Catalysed by fatty acid synthase, animal type: FASN; 3-hydroxyacyl-thioester dehydratase, animal type: HTD2.
8) trans-Hex-2-enoyl-[acp] => Hexanoyl-[acp]. Hexanoyl-[acp] + NADP+ <=> trans-Hex-2-enoyl-[acp] + NADPH + H+ (R04956, EC 2.3.1.85, 1.3.1.-). Catalysed by fatty acid synthase, animal type: FASN; mitochondrial enoyl-[acyl-carrier protein] reductase / trans-2-enoyl-CoA reductase: MECR.
9) Hexanoyl-[acp] + Malonyl-[acyl-carrier protein] => 3-Oxooctanoyl-[acp]. Hexanoyl-[acp] + Malonyl-[acyl-carrier protein] <=> 3-Oxooctanoyl-[acp] + CO2 + Acyl-carrier protein (R04957, EC 2.3.1.179, 2.3.1.85). Catalysed by fatty acid synthase, animal type: FASN; 3-oxoacyl-[acyl-carrier-protein] synthase II: OXSM.
10) 3-Oxooctanoyl-[acp] => (3R)-3-Hydroxyoctanoyl-[acyl-carrier protein]. (3R)-3-Hydroxyoctanoyl-[acyl-carrier protein] + NADP+ <=> 3-Oxooctanoyl-[acp] + NADPH + H+ (R04536, EC 2.3.1.85, 1.1.1.-). Catalysed by fatty acid synthase, animal type: FASN; carbonyl reductase 4 / 3-oxoacyl-[acyl-carrier protein] reductase beta subunit: CBR4.
11) (3R)-3-Hydroxyoctanoyl-[acyl-carrier protein] => trans-Oct-2-enoyl-[acp]. (3R)-3-Hydroxyoctanoyl-[acyl-carrier protein] <=> trans-Oct-2-enoyl-[acp] + H2O (R04537, EC 2.3.1.85, 4.2.1.-). Catalysed by fatty acid synthase, animal type: FASN; 3-hydroxyacyl-thioester dehydratase, animal type: HTD2.
12) trans-Oct-2-enoyl-[acp] => Octanoyl-[acp]. Octanoyl-[acp] + NADP+ <=> trans-Oct-2-enoyl-[acp] + NADPH + H+ (R04959, EC 2.3.1.85, 1.3.1.-). Catalysed by fatty acid synthase, animal type: FASN; mitochondrial enoyl-[acyl-carrier protein] reductase / trans-2-enoyl-CoA reductase: MECR.
13) Octanoyl-[acp] + Malonyl-[acyl-carrier protein] => 3-Oxodecanoyl-[acp]. Octanoyl-[acp] + Malonyl-[acyl-carrier protein] <=> 3-Oxodecanoyl-[acp] + CO2 + Acyl-carrier protein (R04960, EC 2.3.1.179, 2.3.1.85). Catalysed by fatty acid synthase, animal type: FASN; 3-oxoacyl-[acyl-carrier-protein] synthase II: OXSM.
14) 3-Oxodecanoyl-[acp] => (3R)-3-Hydroxydecanoyl-[acyl-carrier protein]. (3R)-3-Hydroxydecanoyl-[acyl-carrier protein] + NADP+ <=> 3-Oxodecanoyl-[acp] + NADPH (R04534, EC 2.3.1.85, 1.1.1.-). Catalysed by fatty acid synthase, animal type: FASN; carbonyl reductase 4 / 3-oxoacyl-[acyl-carrier protein] reductase beta subunit: CBR4.
15) (3R)-3-Hydroxydecanoyl-[acyl-carrier protein] => trans-Dec-2-enoyl-[acp]. (3R)-3-Hydroxydecanoyl-[acyl-carrier protein] <=> trans-Dec-2-enoyl-[acp] + H2O (R04535, EC 2.3.1.85, 4.2.1.-). Catalysed by fatty acid synthase, animal type: FASN; 3-hydroxyacyl-thioester dehydratase, animal type: HTD2.
16) trans-Dec-2-enoyl-[acp] => Decanoyl-[acp]. Decanoyl-[acp] + NADP+ <=> trans-Dec-2-enoyl-[acp] + NADPH + H+ (R04962, EC 2.3.1.85, 1.3.1.-). Catalysed by fatty acid synthase, animal type: FASN; mitochondrial enoyl-[acyl-carrier protein] reductase / trans-2-enoyl-CoA reductase: MECR.
17) Decanoyl-[acp] + Malonyl-[acyl-carrier protein] => 3-Oxododecanoyl-[acp]. Decanoyl-[acp] + Malonyl-[acyl-carrier protein] <=> 3-Oxododecanoyl-[acp] + CO2 + Acyl-carrier protein (R04963, EC 2.3.1.179, 2.3.1.85). Catalysed by fatty acid synthase, animal type: FASN; 3-oxoacyl-[acyl-carrier-protein] synthase II: OXSM.
18) 3-Oxododecanoyl-[acp] => (3R)-3-Hydroxydodecanoyl-[acyl-carrier protein]. (3R)-3-Hydroxydodecanoyl-[acyl-carrier protein] + NADP+ <=> 3-Oxododecanoyl-[acp] + NADPH + H+ (R04964, EC 2.3.1.85, 1.1.1.-). Catalysed by fatty acid synthase, animal type: FASN; carbonyl reductase 4 / 3-oxoacyl-[acyl-carrier protein] reductase beta subunit: CBR4.
19) (3R)-3-Hydroxydodecanoyl-[acyl-carrier protein] => trans-Dodec-2-enoyl-[acp]. (3R)-3-Hydroxydodecanoyl-[acyl-carrier protein] <=> trans-Dodec-2-enoyl-[acp] + H2O (R04965, EC 2.3.1.85, 4.2.1.-). Catalysed by fatty acid synthase, animal type: FASN; 3-hydroxyacyl-thioester dehydratase, animal type: HTD2.
20) trans-Dodec-2-enoyl-[acp] => Dodecanoyl-[acyl-carrier protein]. Dodecanoyl-[acyl-carrier protein] + NADP+ <=> trans-Dodec-2-enoyl-[acp] + NADPH + H+ (R04725, EC 2.3.1.85, 1.3.1.-). Catalysed by fatty acid synthase, animal type: FASN; mitochondrial enoyl-[acyl-carrier protein] reductase / trans-2-enoyl-CoA reductase: MECR.
21) Dodecanoyl-[acyl-carrier protein] + Malonyl-[acyl-carrier protein] => 3-Oxotetradecanoyl-[acp]. Dodecanoyl-[acyl-carrier protein] + Malonyl-[acyl-carrier protein] <=> 3-Oxotetradecanoyl-[acp] + CO2 + Acyl-carrier protein (R04726, EC 2.3.1.179, 2.3.1.85). Catalysed by fatty acid synthase, animal type: FASN; 3-oxoacyl-[acyl-carrier-protein] synthase II: OXSM.
22) 3-Oxotetradecanoyl-[acp] => (3R)-3-Hydroxytetradecanoyl-[acyl-carrier protein]. (3R)-3-Hydroxytetradecanoyl-[acyl-carrier protein] + NADP+ <=> 3-Oxotetradecanoyl-[acp] + NADPH + H+ (R04566, EC 2.3.1.85, 1.1.1.-). Catalysed by fatty acid synthase, animal type: FASN; carbonyl reductase 4 / 3-oxoacyl-[acyl-carrier protein] reductase beta subunit: CBR4.
23) (3R)-3-Hydroxytetradecanoyl-[acyl-carrier protein] => trans-Tetradec-2-enoyl-[acp]. (3R)-3-Hydroxytetradecanoyl-[acyl-carrier protein] <=> trans-Tetradec-2-enoyl-[acp] + H2O (R04568, EC 2.3.1.85, 4.2.1.-). Catalysed by fatty acid synthase, animal type: FASN; 3-hydroxyacyl-thioester dehydratase, animal type: HTD2.
24) trans-Tetradec-2-enoyl-[acp] => Tetradecanoyl-[acp]. Tetradecanoyl-[acp] + NADP+ <=> trans-Tetradec-2-enoyl-[acp] + NADPH + H+ (R04967, EC 2.3.1.85, 1.3.1.-). Catalysed by fatty acid synthase, animal type: FASN; mitochondrial enoyl-[acyl-carrier protein] reductase / trans-2-enoyl-CoA reductase: MECR.
25) Tetradecanoyl-[acp] + Malonyl-[acyl-carrier protein] => 3-Oxohexadecanoyl-[acp]. Tetradecanoyl-[acp] + Malonyl-[acyl-carrier protein] <=> 3-Oxohexadecanoyl-[acp] + CO2 + Acyl-carrier protein (R04968, EC 2.3.1.179, 2.3.1.85). Catalysed by fatty acid synthase, animal type: FASN; 3-oxoacyl-[acyl-carrier-protein] synthase II: OXSM.
26) 3-Oxohexadecanoyl-[acp] => (3R)-3-Hydroxypalmitoyl-[acyl-carrier protein]. (3R)-3-Hydroxypalmitoyl-[acyl-carrier protein] + NADP+ <=> 3-Oxohexadecanoyl-[acp] + NADPH + H+ (R04543, EC 2.3.1.85, 1.1.1.-). Catalysed by fatty acid synthase, animal type: FASN; carbonyl reductase 4 / 3-oxoacyl-[acyl-carrier protein] reductase beta subunit: CBR4.
27) (3R)-3-Hydroxypalmitoyl-[acyl-carrier protein] => trans-Hexadec-2-enoyl-[acp]. (3R)-3-Hydroxypalmitoyl-[acyl-carrier protein] <=> trans-Hexadec-2-enoyl-[acp] + H2O (R04544, EC 2.3.1.85, 4.2.1.-). Catalysed by fatty acid synthase, animal type: FASN; 3-hydroxyacyl-thioester dehydratase, animal type: HTD2.
28) trans-Hexadec-2-enoyl-[acp] => Hexadecanoyl-[acp]. Hexadecanoyl-[acp] + NADP+ <=> trans-Hexadec-2-enoyl-[acp] + NADPH + H+ (R04970, EC 2.3.1.85, 1.3.1.-). Catalysed by fatty acid synthase, animal type: FASN; mitochondrial enoyl-[acyl-carrier protein] reductase / trans-2-enoyl-CoA reductase: MECR.

[beta-Oxidation (module M00087, complete in this genome)]
1) Palmitoyl-CoA => trans-Hexadec-2-enoyl-CoA. Palmitoyl-CoA + FAD <=> trans-Hexadec-2-enoyl-CoA + FADH2 (R01279, EC 1.3.3.6, 1.3.8.7, 1.3.8.8). Catalysed by acyl-CoA oxidase: ACOX1 (104639150), ABLIM2 (104642421); acyl-CoA dehydrogenase: 104637099, ACADM (104637285); long-chain-acyl-CoA dehydrogenase: ACADL (104629769).
2) trans-Hexadec-2-enoyl-CoA <=> (S)-3-Hydroxyhexadecanoyl-CoA. (S)-3-Hydroxyhexadecanoyl-CoA <=> trans-Hexadec-2-enoyl-CoA + H2O (R04738, EC 4.2.1.17). Catalysed by enoyl-CoA hydratase / 3-hydroxyacyl-CoA dehydrogenase / 3,2-trans-enoyl-CoA isomerase: EHHADH (104634099); enoyl-CoA hydratase / long-chain 3-hydroxyacyl-CoA dehydrogenase: HADHA (104638864).
3) (S)-3-Hydroxyhexadecanoyl-CoA <=> 3-Oxopalmitoyl-CoA. (S)-3-Hydroxyhexadecanoyl-CoA + NAD+ <=> 3-Oxopalmitoyl-CoA + NADH + H+ (R04737, EC 1.1.1.211, 1.1.1.35). Catalysed by 3-hydroxyacyl-CoA dehydrogenase: HADH (104637925); enoyl-CoA hydratase / 3-hydroxyacyl-CoA dehydrogenase / 3,2-trans-enoyl-CoA isomerase: EHHADH; enoyl-CoA hydratase / long-chain 3-hydroxyacyl-CoA dehydrogenase: HADHA.
4) 3-Oxopalmitoyl-CoA <=> Tetradecanoyl-CoA + Acetyl-CoA. Tetradecanoyl-CoA + Acetyl-CoA <=> CoA + 3-Oxopalmitoyl-CoA (R03991, EC 2.3.1.16). Catalysed by acetyl-CoA acyltransferase 2: ACAA2 (104633145); acetyl-CoA acyltransferase: HADHB (104636705); acetyl-CoA acyltransferase 1: ACAA1 (104644112).
5) Tetradecanoyl-CoA => trans-Tetradec-2-enoyl-CoA. Tetradecanoyl-CoA + FAD <=> trans-Tetradec-2-enoyl-CoA + FADH2 (R03990, EC 1.3.3.6, 1.3.8.7, 1.3.8.8). Catalysed by acyl-CoA oxidase: ACOX1, ABLIM2; acyl-CoA dehydrogenase: 104637099, ACADM; long-chain-acyl-CoA dehydrogenase: ACADL.
6) trans-Tetradec-2-enoyl-CoA <=> (S)-3-Hydroxytetradecanoyl-CoA. (S)-3-Hydroxytetradecanoyl-CoA <=> trans-Tetradec-2-enoyl-CoA + H2O (R04740, EC 4.2.1.17). Catalysed by enoyl-CoA hydratase / 3-hydroxyacyl-CoA dehydrogenase / 3,2-trans-enoyl-CoA isomerase: EHHADH; enoyl-CoA hydratase / long-chain 3-hydroxyacyl-CoA dehydrogenase: HADHA.
7) (S)-3-Hydroxytetradecanoyl-CoA <=> 3-Oxotetradecanoyl-CoA. (S)-3-Hydroxytetradecanoyl-CoA + NAD+ <=> 3-Oxotetradecanoyl-CoA + NADH (R04739, EC 1.1.1.211, 1.1.1.35). Catalysed by 3-hydroxyacyl-CoA dehydrogenase: HADH; enoyl-CoA hydratase / 3-hydroxyacyl-CoA dehydrogenase / 3,2-trans-enoyl-CoA isomerase: EHHADH; enoyl-CoA hydratase / long-chain 3-hydroxyacyl-CoA dehydrogenase: HADHA.
8) 3-Oxotetradecanoyl-CoA <=> Lauroyl-CoA + Acetyl-CoA. Lauroyl-CoA + Acetyl-CoA <=> CoA + 3-Oxotetradecanoyl-CoA (R03858, EC 2.3.1.16). Catalysed by acetyl-CoA acyltransferase 2: ACAA2; acetyl-CoA acyltransferase: HADHB; acetyl-CoA acyltransferase 1: ACAA1.
9) Lauroyl-CoA => 2-trans-Dodecenoyl-CoA. Lauroyl-CoA + FAD <=> 2-trans-Dodecenoyl-CoA + FADH2 (R03857, EC 1.3.3.6, 1.3.8.7, 1.3.8.8). Catalysed by acyl-CoA oxidase: ACOX1, ABLIM2; acyl-CoA dehydrogenase: 104637099, ACADM; long-chain-acyl-CoA dehydrogenase: ACADL.
10) 2-trans-Dodecenoyl-CoA <=> (S)-3-Hydroxydodecanoyl-CoA. (S)-3-Hydroxydodecanoyl-CoA <=> 2-trans-Dodecenoyl-CoA + H2O (R04170, EC 4.2.1.17). Catalysed by enoyl-CoA hydratase / 3-hydroxyacyl-CoA dehydrogenase / 3,2-trans-enoyl-CoA isomerase: EHHADH; enoyl-CoA hydratase / long-chain 3-hydroxyacyl-CoA dehydrogenase: HADHA.
11) (S)-3-Hydroxydodecanoyl-CoA <=> 3-Oxododecanoyl-CoA. (S)-3-Hydroxydodecanoyl-CoA + NAD+ <=> 3-Oxododecanoyl-CoA + NADH + H+ (R04741, EC 1.1.1.211, 1.1.1.35). Catalysed by 3-hydroxyacyl-CoA dehydrogenase: HADH; enoyl-CoA hydratase / 3-hydroxyacyl-CoA dehydrogenase / 3,2-trans-enoyl-CoA isomerase: EHHADH; enoyl-CoA hydratase / long-chain 3-hydroxyacyl-CoA dehydrogenase: HADHA.
12) 3-Oxododecanoyl-CoA <=> Decanoyl-CoA + Acetyl-CoA. Decanoyl-CoA + Acetyl-CoA <=> CoA + 3-Oxododecanoyl-CoA (R04742, EC 2.3.1.16). Catalysed by acetyl-CoA acyltransferase 2: ACAA2; acetyl-CoA acyltransferase: HADHB; acetyl-CoA acyltransferase 1: ACAA1.
13) Decanoyl-CoA => trans-Dec-2-enoyl-CoA. Decanoyl-CoA + FAD <=> trans-Dec-2-enoyl-CoA + FADH2 (R04754, EC 1.3.3.6, 1.3.8.7, 1.3.8.8). Catalysed by acyl-CoA oxidase: ACOX1, ABLIM2; acyl-CoA dehydrogenase: 104637099, ACADM; long-chain-acyl-CoA dehydrogenase: ACADL.
14) trans-Dec-2-enoyl-CoA <=> (S)-Hydroxydecanoyl-CoA. (S)-Hydroxydecanoyl-CoA <=> trans-Dec-2-enoyl-CoA + H2O (R04744, EC 4.2.1.17). Catalysed by enoyl-CoA hydratase / 3-hydroxyacyl-CoA dehydrogenase / 3,2-trans-enoyl-CoA isomerase: EHHADH; enoyl-CoA hydratase / long-chain 3-hydroxyacyl-CoA dehydrogenase: HADHA.
15) (S)-Hydroxydecanoyl-CoA <=> 3-Oxodecanoyl-CoA. (S)-Hydroxydecanoyl-CoA + NAD+ <=> 3-Oxodecanoyl-CoA + NADH + H+ (R04743, EC 1.1.1.211, 1.1.1.35). Catalysed by 3-hydroxyacyl-CoA dehydrogenase: HADH; enoyl-CoA hydratase / 3-hydroxyacyl-CoA dehydrogenase / 3,2-trans-enoyl-CoA isomerase: EHHADH; enoyl-CoA hydratase / long-chain 3-hydroxyacyl-CoA dehydrogenase: HADHA.
16) 3-Oxodecanoyl-CoA <=> Octanoyl-CoA + Acetyl-CoA. Octanoyl-CoA + Acetyl-CoA <=> CoA + 3-Oxodecanoyl-CoA (R03778, EC 2.3.1.16). Catalysed by acetyl-CoA acyltransferase 2: ACAA2; acetyl-CoA acyltransferase: HADHB; acetyl-CoA acyltransferase 1: ACAA1.
17) Octanoyl-CoA => trans-Oct-2-enoyl-CoA. Octanoyl-CoA + FAD <=> trans-Oct-2-enoyl-CoA + FADH2 (R03777, EC 1.3.3.6, 1.3.8.7, 1.3.8.8). Catalysed by acyl-CoA oxidase: ACOX1, ABLIM2; acyl-CoA dehydrogenase: 104637099, ACADM; long-chain-acyl-CoA dehydrogenase: ACADL.
18) trans-Oct-2-enoyl-CoA <=> (S)-3-Hydroxyoctanoyl-CoA. (S)-3-Hydroxyoctanoyl-CoA <=> trans-Oct-2-enoyl-CoA + H2O (R04746, EC 4.2.1.17). Catalysed by enoyl-CoA hydratase / 3-hydroxyacyl-CoA dehydrogenase / 3,2-trans-enoyl-CoA isomerase: EHHADH; enoyl-CoA hydratase / long-chain 3-hydroxyacyl-CoA dehydrogenase: HADHA.
19) (S)-3-Hydroxyoctanoyl-CoA <=> 3-Oxooctanoyl-CoA. (S)-3-Hydroxyoctanoyl-CoA + NAD+ <=> 3-Oxooctanoyl-CoA + NADH + H+ (R04745, EC 1.1.1.211, 1.1.1.35). Catalysed by 3-hydroxyacyl-CoA dehydrogenase: HADH; enoyl-CoA hydratase / 3-hydroxyacyl-CoA dehydrogenase / 3,2-trans-enoyl-CoA isomerase: EHHADH; enoyl-CoA hydratase / long-chain 3-hydroxyacyl-CoA dehydrogenase: HADHA.
20) 3-Oxooctanoyl-CoA <=> Hexanoyl-CoA + Acetyl-CoA. Hexanoyl-CoA + Acetyl-CoA <=> CoA + 3-Oxooctanoyl-CoA (R04747, EC 2.3.1.16). Catalysed by acetyl-CoA acyltransferase 2: ACAA2; acetyl-CoA acyltransferase: HADHB; acetyl-CoA acyltransferase 1: ACAA1.
21) Hexanoyl-CoA => trans-Hex-2-enoyl-CoA. Hexanoyl-CoA + FAD <=> trans-Hex-2-enoyl-CoA + FADH2 (R04751, EC 1.3.3.6, 1.3.8.1, 1.3.8.5, 1.3.8.7, 1.3.8.8). Catalysed by acyl-CoA oxidase: ACOX1, ABLIM2; butyryl-CoA dehydrogenase: ACADS (104635703); acyl-CoA dehydrogenase: 104637099, ACADM; long-chain-acyl-CoA dehydrogenase: ACADL; short-chain 2-methylacyl-CoA dehydrogenase: ACADSB (104639920).
22) trans-Hex-2-enoyl-CoA <=> (S)-Hydroxyhexanoyl-CoA. (S)-Hydroxyhexanoyl-CoA <=> trans-Hex-2-enoyl-CoA + H2O (R04749, EC 4.2.1.17). Catalysed by enoyl-CoA hydratase / 3-hydroxyacyl-CoA dehydrogenase / 3,2-trans-enoyl-CoA isomerase: EHHADH; enoyl-CoA hydratase / long-chain 3-hydroxyacyl-CoA dehydrogenase: HADHA.
23) (S)-Hydroxyhexanoyl-CoA <=> 3-Oxohexanoyl-CoA. (S)-Hydroxyhexanoyl-CoA + NAD+ <=> 3-Oxohexanoyl-CoA + NADH + H+ (R04748, EC 1.1.1.211, 1.1.1.35). Catalysed by 3-hydroxyacyl-CoA dehydrogenase: HADH; enoyl-CoA hydratase / 3-hydroxyacyl-CoA dehydrogenase / 3,2-trans-enoyl-CoA isomerase: EHHADH; enoyl-CoA hydratase / long-chain 3-hydroxyacyl-CoA dehydrogenase: HADHA.
24) 3-Oxohexanoyl-CoA <=> Butanoyl-CoA + Acetyl-CoA. Acetyl-CoA + Butanoyl-CoA <=> CoA + 3-Oxohexanoyl-CoA (R01177, EC 2.3.1.16, 2.3.1.9). Catalysed by acetyl-CoA C-acetyltransferase: ACAT2 (104629977), ACAT1 (104630364); acetyl-CoA acyltransferase 2: ACAA2; acetyl-CoA acyltransferase: HADHB; acetyl-CoA acyltransferase 1: ACAA1.
